Ascorbate and aldarate metabolism in Vibrio vulnificus (strain MO6-24/O)
Subsystem of Path2Models BMID000000141023, a genome-scale metabolic model of Vibrio vulnificus (strain MO6-24/O). It holds 8 reactions and 17 genes.
The model assigns no subsystems; reactions are grouped by the KEGG pathway of their KEGG reaction, so a group may be only a fragment of its pathway. Arrows are two-way because the pipeline did not curate directions.

1. 2,5-dioxopentanoate:NADP+ 5-oxidoreductase (MNXR5727_i), EC 1.2.1.-, 1.2.1.26, 1.2.1.3
   H2O + NADP(+) + 2,5-dioxopentanoate ⇌ 2 H(+) + 2-oxoglutarate + NADPH  (intracellular)
   Genes: VVMO6_04237

2. R07671 (MNXR60472_i), EC 2.7.1.69
   ascorbate + Protein N(pi)-phospho-L-histidine ⇌ Protein histidine + L-ascorbate-6-phosphate  (intracellular)
   Genes: VVMO6_04228 or VVMO6_04229 or VVMO6_04230 or VVMO6_04472 or VVMO6_04473

3. R07677 (MNXR30752_i), EC 3.1.1.-
   H2O + L-ascorbate-6-phosphate ⇌ H(+) + 3-dehydro-L-gulonate 6-phosphate  (intracellular)
   Genes: VVMO6_04470 or MetaCyc_GJJH_4609_MONOMER

4. 3-dehydro-L-gulonate-6-phosphate carboxy-lyase (MNXR3177_i), EC 4.1.1.85
   H(+) + 3-dehydro-L-gulonate 6-phosphate ⇌ L-xylulose 5-phosphate(2-) + CO(2)  (intracellular)
   Genes: VVMO6_04476 or MetaCyc_GJJH_4615_MONOMER

5. L-ribulose-5-phosphate 3-epimerase (MNXR5347_i), EC 5.-.-.-, 5.1.3.1, 5.1.3.22
   L-xylulose 5-phosphate(2-) ⇌ L-ribulose 5-phosphate(2-)  (intracellular)
   Genes: VVMO6_04477 or MetaCyc_GJJH_4616_MONOMER

6. L-ribulose-5-phosphate 4-epimerase (MNXR4588_i), EC 5.1.3.4
   D-xylulose 5-phosphate(2-) ⇌ L-ribulose 5-phosphate(2-)  (intracellular)
   Genes: VVMO6_04474 or MetaCyc_GJJH_4613_MONOMER

7. UDP-glucose:NAD+ 6-oxidoreductase (MNXR24865_i), EC 1.1.1.22
   H2O + UDP-D-glucose(2-) + 2 NAD(+) ⇌ 3 H(+) + 2 NADH(2-) + UDP-alpha-D-glucuronate(3-)  (intracellular)
   Genes: VVMO6_02763 or MetaCyc_GJJH_2876_MONOMER or MetaCyc_GJJH_2889_MONOMER

8. D-Glucuronolactone:NAD+ oxidoreductase (MNXR31570_i), EC 1.2.1.3
   3 H(+) + NADH(2-) + D-glucarate ⇌ D-glucurono-6,3-lactone + 2 H2O + NAD(+)  (intracellular)
   Genes: VVMO6_04237

Genes: VVMO6_04477, MetaCyc_GJJH_4616_MONOMER, VVMO6_02763, MetaCyc_GJJH_2876_MONOMER, MetaCyc_GJJH_2889_MONOMER, VVMO6_04237, VVMO6_04228, VVMO6_04229, VVMO6_04230, VVMO6_04472, VVMO6_04473, VVMO6_04470, MetaCyc_GJJH_4609_MONOMER, VVMO6_04474, MetaCyc_GJJH_4613_MONOMER, VVMO6_04476, MetaCyc_GJJH_4615_MONOMER